One subsystem of E. coli iJR904 (bioasp/meneco-pp), a genome-scale metabolic model of an organism or community that the file does not name: 40 reactions.
The model file names no subsystems; reactions are grouped by the subsystem or pathway that their identifiers have in BiGG, VMH, KEGG or MetaCyc, so a group may be only a fragment of its pathway.

- 2 ala-D + ATP C10H12N5O13P3 <-> ADP C10H12N5O10P2 + H+ + D-Alanyl-D-alanine + Phosphate in the cytosol. D-alanine-D-alanine ligase (reversible) (EC 6.3.2.4), no gene assigned.
- D-Alanyl-D-alanine + ATP C10H12N5O13P3 + UDP-N-acetylmuramoyl-L-alanyl-D-gamma-glutamyl-meso-2,6-diaminopimelate -> ADP C10H12N5O10P2 + H+ + Phosphate + UDP-N-acetylmuramoyl-L-alanyl-D-glutamyl-meso-2,6-diaminopimeloyl-D-alanyl-D-alanine in the cytosol. UDP-N-acetylmuramoyl-L-alanyl-D-glutamyl-meso-2,6-diaminopimeloyl-D-alanyl-D-alanine synthetase (EC 6.3.2.10), no gene assigned.
- Undecaprenyl phosphate + UDP-N-acetylmuramoyl-L-alanyl-D-glutamyl-meso-2,6-diaminopimeloyl-D-alanyl-D-alanine -> Undecaprenyl-diphospho-N-acetylmuramoyl-L-alanyl-D-glutamyl-meso-2,6-diaminopimeloyl-D-alanyl-D-alanine + UMP C9H11N2O9P in the cytosol. Phospho-N-acetylmuramoyl-pentapeptide-transferase (meso-2,6-diaminopimelate) (EC 2.7.8.13), no gene assigned.
- UDP-N-acetyl-D-glucosamine + Undecaprenyl-diphospho-N-acetylmuramoyl-L-alanyl-D-glutamyl-meso-2,6-diaminopimeloyl-D-alanyl-D-alanine -> H+ + Undecaprenyl-diphospho-N-acetylmuramoyl-(N-acetylglucosamine)-L-ala-D-glu-meso-2,6-diaminopimeloyl-D-ala-D-ala + UDP C9H11N2O12P2 in the cytosol. UDP-N-acetylglucosamine-N-acetylmuramyl-(pentapeptide)pyrophosphoryl-undecaprenol N-acetylglucosamine transferase (EC 2.4.1.227), no gene assigned.
- 0.02 1,2-Diacylglycerol (E.coli) + ATP C10H12N5O13P3 -> ADP C10H12N5O10P2 + 0.02 Phosphatidate (E.coli) + H+ in the cytosol. Diacylglycerol kinase, no gene assigned.
- Ethanolamine -> Ammonium + Acetaldehyde in the cytosol. Ethanolamine ammonia-lyase (EC 4.3.1.7), no gene assigned.
- Acetyl-CoA + D-Glucosamine 1-phosphate -> H+ + N-Acetyl-D-glucosamine 1-phosphate + CoA in the cytosol. Glucosamine-1-phosphate N-acetyltransferase (EC 2.3.1.157, 2.3.1.4), no gene assigned.
- N-Acetyl-D-glucosamine 1-phosphate + H+ + UTP C9H11N2O15P3 -> UDP-N-acetyl-D-glucosamine + Diphosphate in the cytosol. UDP-N-acetylglucosamine diphosphorylase (EC 2.7.7.23), no gene assigned.
- UDP-N-acetyl-D-glucosamine + Undecaprenyl phosphate -> Undecaprenyl diphospho N-acetyl-glucosamine + UMP C9H11N2O9P in the cytosol. UDP-N-acetylglucosamine:undecaprenylphosphate N-acetylglucosamine -1-phosphate transferase, no gene assigned.
- UDP-N-acetyl-D-mannosaminouronate + Undecaprenyl diphospho N-acetyl-glucosamine -> H+ + Undecaprenyl-diphospho-N-acetylglucosamine-N-acetylmannosaminuronate + UDP C9H11N2O12P2 in the cytosol. UDP-N-acetyl-D-mannosaminuronic acid transferase (EC 2.4.1.180), no gene assigned.
- DTDP-4-acetamido-4,6-dideoxy-D-galactose + Undecaprenyl-diphospho-N-acetylglucosamine-N-acetylmannosaminuronate -> H+ + DTDP C10H13N2O11P2 + Undecaprenyl-diphospho N-acetylglucosamine-N-acetylmannosaminuronate-N-acetamido-4,6-dideoxy-D-galactose in the cytosol. DTDP-N-4-acetamido-4,6-dideoxy-D-galactose transferase (EC 2.4.1.325), no gene assigned.
- Undecaprenyl-diphospho N-acetylglucosamine-N-acetylmannosaminuronate-N-acetamido-4,6-dideoxy-D-galactose -> H+ + Enterobacterial common antigen polysaccharide (Ecoli) + Undecaprenyl diphosphate in the cytosol. ECA polymerization (Ecoli), no gene assigned.
- H2O + Undecaprenyl diphosphate -> H+ + Undecaprenyl phosphate + Phosphate in the cytosol. Undecaprenyl-diphosphatase, no gene assigned.
- DTTP C10H13N2O14P3 + D-Glucose 1-phosphate + H+ -> DTDPglucose + Diphosphate in the cytosol. Glucose-1-phosphate thymidylyltransferase (EC 2.7.7.24), no gene assigned.
- D-Glucose 1-phosphate + H+ + UTP C9H11N2O15P3 -> UDPglucose + Diphosphate in the cytosol. UTP-glucose-1-phosphate uridylyltransferase (irreversible) (EC 2.7.7.64, 2.7.7.9), no gene assigned.
- 3 adphep-LD + 2 CDPethanolamine C11H19N4O11P2 + 3 CMP-3-deoxy-D-manno-octulosonate + KDO(2)-lipid (A) + 2 UDPglucose -> 3 ADP C10H12N5O10P2 + Lipopolysaccharide (Ecoli) + 10 H+ + 2 CDP C9H12N3O11P2 + 3 CMP C9H12N3O8P + 2 UDP C9H11N2O12P2 in the cytosol. Lipopolysaccharide synthesis (Ecoli), no gene assigned.
- H2O + 2 NAD+ + UDPglucose -> 3 H+ + UDP-D-glucuronate + 2 NADH in the cytosol. UDPglucose 6-dehydrogenase (EC 1.1.1.22), no gene assigned.
- D-Fructose 6-phosphate + gln-L -> glu-L + D-Glucosamine 6-phosphate in the cytosol. Glutamine-fructose-6-phosphate transaminase (EC 2.6.1.16), no gene assigned.
- D-Glucosamine 1-phosphate <-> D-Glucosamine 6-phosphate in the cytosol. Phosphoglucosamine mutase (EC 5.4.2.10), no gene assigned.
- glu-D <-> glu-L in the cytosol. Glutamate racemase (EC 5.1.1.3), no gene assigned.
- GDP-4-oxo-L-fucose + H+ + NADPH -> NADP+ + GDP-L-fucose in the cytosol. GDP-4-oxo-L-fucose reductase (EC 1.1.1.271), no gene assigned.
- 0.02 Acyl-glycerophosphoethanolamine (E.coli) + H2O -> Sn-Glycero-3-phosphoethanolamine + H+ + 0.07 Hexadecenoate (n-C16:1) + 0.02 Tetradecanoate (n-C14:0) + 0.5 Octadecenoate (n-C18:1) + 0.36 Hexadecanoate (n-C16:0) + 0.05 Tetradecenoate (n-C14:1) in the cytosol. Lysophospholipase L (acyl-glycerophosphoethanolamine), no gene assigned.
- ACP + ATP C10H12N5O13P3 + Hexadecanoate (n-C16:0) -> Palmitoyl-ACP (n-C16:0ACP) + Diphosphate + AMP C10H12N5O7P in the cytosol. Acyl-[acyl-carrier-protein] synthetase  (n-C16:0) (EC 6.2.1.20), no gene assigned.
- ACP + ATP C10H12N5O13P3 + Octadecenoate (n-C18:1) -> Cis-octadec-11-enoyl-[acyl-carrier protein] (n-C18:1) + Diphosphate + AMP C10H12N5O7P in the cytosol. Acyl-[acyl-carrier-protein] synthetase  (n-C18:1), no gene assigned.
- ACP + ATP C10H12N5O13P3 + Tetradecanoate (n-C14:0) -> Diphosphate + Myristoyl-ACP (n-C14:0ACP) + AMP C10H12N5O7P in the cytosol. Acyl-[acyl-carrier-protein] synthetase (n-C14:0) (EC 6.2.1.20), no gene assigned.
- ACP + ATP C10H12N5O13P3 + Tetradecenoate (n-C14:1) -> Cis-tetradec-7-enoyl-[acyl-carrier protein] (n-C14:1) + Diphosphate + AMP C10H12N5O7P in the cytosol. Acyl-[acyl-carrier-protein] synthetase  (n-C14:1) (EC 6.2.1.20), no gene assigned.
- 0.02 Acyl-glycerophosphocholine + H2O -> Sn-Glycero-3-phosphocholine + H+ + 0.07 Hexadecenoate (n-C16:1) + 0.02 Tetradecanoate (n-C14:0) + 0.5 Octadecenoate (n-C18:1) + 0.36 Hexadecanoate (n-C16:0) + 0.05 Tetradecenoate (n-C14:1) in the cytosol. Lysophospholipase L (acyl-glycerophosphocholine), no gene assigned.
- 0.02 Acyl-glycerophosphoethanolamine (E.coli) + 0.02 Phosphatidylglycerol (Ecoli) -> Sn-Glycero-3-phosphoethanolamine + 0.02 Acyl phosphatidylglycerol (E.coli) in the cytosol. Lysophospholipase L (acyl transfer to phosphatidylglycerol), no gene assigned.
- GDP C10H12N5O11P2 + H+ + D-Mannose 1-phosphate -> Phosphate + GDP-D-mannose in the cytosol. Mannose-1-phosphate guanylyltransferase (GDP) (EC 2.7.7.22), no gene assigned.
- GDP-D-mannose -> GDP-4-dehydro-6-deoxy-D-mannose + H2O in the cytosol. GDP-D-mannose dehydratase (EC 4.2.1.47), no gene assigned.
- H2O + mi1p-D -> Myo-Inositol + Phosphate in the cytosol. Myo-inositol 1-phosphatase (EC 3.1.3.25), no gene assigned.
- H2O + 0.02 Phosphatidylglycerol (Ecoli) -> H+ + 0.02 Acyl-glycerophosphoglycerol (E.coli) + 0.07 Hexadecenoate (n-C16:1) + 0.02 Tetradecanoate (n-C14:0) + 0.5 Octadecenoate (n-C18:1) + 0.36 Hexadecanoate (n-C16:0) + 0.05 Tetradecenoate (n-C14:1) in the cytosol. Phospholipase A (phosphatidylglycerol), no gene assigned.
- 0.02 Acyl-glycerophosphoglycerol (E.coli) + H2O -> H+ + 0.07 Hexadecenoate (n-C16:1) + Glycerophosphoglycerol + 0.02 Tetradecanoate (n-C14:0) + 0.5 Octadecenoate (n-C18:1) + 0.36 Hexadecanoate (n-C16:0) + 0.05 Tetradecenoate (n-C14:1) in the cytosol. Lysophospholipase L (acyl-glycerophosphoglycerol), no gene assigned.
- 0.02 Acyl-glycerophosphoglycerol (E.coli) + 0.02 Phosphatidylglycerol (Ecoli) -> Glycerophosphoglycerol + 0.02 Acyl phosphatidylglycerol (E.coli) in the cytosol. Lysophospholipase L (acyl transfer to phosphatidylglycerol), no gene assigned.
- DTDP-4-dehydro-6-deoxy-D-glucose -> DTDP-4-dehydro-6-deoxy-L-mannose in the cytosol. DTDP-4-dehydrorhamnose 3,5-epimerase (EC 5.1.3.13), no gene assigned.
- DTDP-4-dehydro-6-deoxy-L-mannose + H+ + NADPH -> NADP+ + DTDP-L-rhamnose in the cytosol. DTDP-4-dehydrorhamnose reductase (EC 1.1.1.133), no gene assigned.
- H2O + 2 NAD+ + UDP-N-acetyl-D-mannosamine -> 3 H+ + UDP-N-acetyl-D-mannosaminouronate + 2 NADH in the cytosol. UDP-N-acetyl-D-mannosamine oxidoreductase (EC 1.1.1.336), no gene assigned.
- ala-L + ATP C10H12N5O13P3 + UDP-N-acetylmuramate -> ADP C10H12N5O10P2 + H+ + Phosphate + UDP-N-acetylmuramoyl-L-alanine in the cytosol. UDP-N-acetylmuramoyl-L-alanine synthetase (EC 6.3.2.8), no gene assigned.
- ATP C10H12N5O13P3 + glu-D + UDP-N-acetylmuramoyl-L-alanine -> UDP-N-acetylmuramoyl-L-alanyl-D-glutamate + ADP C10H12N5O10P2 + H+ + Phosphate in the cytosol. UDP-N-acetylmuramoyl-L-alanyl-D-glutamate synthetase (EC 6.3.2.9), no gene assigned.
- UDPgalactose -> UDP-D-galacto-1,4-furanose in the cytosol. UDPgalactopyranose mutase (EC 5.4.99.9), no gene assigned.

Subsystem: Cell Envelope Biosynthesis